29361.42 (emmamglass/ProbioticsAndWomensHealth): Citrate cycle (TCA cycle)
Organism: Faecalimonas nexilis
7 reactions and 11 genes.
The model file names no subsystems; reactions are grouped by the subsystem or pathway that their identifiers have in BiGG, VMH, KEGG or MetaCyc, so a group may be only a fragment of its pathway.
The model names genes by KEGG entries, such as caba:SBC2_75270. These are probably homologs, not this organism's own genes.

1. Complex_II, EC 1.3.5.1
   Succinate + Q <=> QH2 + Fumarate  (cytosol)
   Genes: caba:SBC2_75270 or mag:amb0957 or rgn:RGna_11405 or cdy:F3K33_19290 or csq:CSCA_1573

2. Fumarate Hydratase, EC 4.2.1.2
   L-Malate <=> H2O + Fumarate  (cytosol)
   Genes: rto:RTO_00810 or cso:CLS_05990

3. Citrate Synthase, EC 2.3.3.1, 2.3.3.16, 2.3.3.3
   H2O + Acetyl-CoA + Oxaloacetate => Citrate + CoA + H+  (cytosol)
   Genes: csci:HDCHBGLK_01256 or rgn:RGna_01435

4. Aconitate Hydratase, EC 4.2.1.3, 4.2.1.4
   Citrate <=> H2O + cis-Aconitate  (cytosol)
   Genes: rto:RTO_14980

5. Aconitate Hydratase, Cytoplasmic, Putative / Citrate Hydro-Lyase/Aconitase, Putative, EC 4.2.1.3
   cis-Aconitate + H2O <=> Isocitrate  (cytosol)
   Genes: rto:RTO_14980

6. Isocitrate:Nadp+ Oxidoreductase, EC 1.1.1.42
   Isocitrate + NADP <=> NADPH + H+ + Oxalosuccinate  (cytosol)
   Genes: csci:HDCHBGLK_02926

7. IDH (ambiguous), EC 1.1.1.42, 4.1.1.-
   Oxalosuccinate + H+ => CO2 + 2-Oxoglutarate  (cytosol)
   Genes: csci:HDCHBGLK_02926

Genes: caba:SBC2_75270, mag:amb0957, rgn:RGna_11405, cdy:F3K33_19290, csq:CSCA_1573, csci:HDCHBGLK_02926, csci:HDCHBGLK_01256, rgn:RGna_01435, rto:RTO_00810, cso:CLS_05990, rto:RTO_14980